One subsystem of Klebsiella_variicola_Metacyc (JunGeng/Microbiota-D3), a genome-scale metabolic model of Klebsiella variicola: 7 reactions and 7 genes.

1. GTP cyclohydrolase II, EC 3.5.4.25
   GTP + 3 H2O → 2,5-diamino-6-(5-phospho-D-ribosylamino)pyrimidin-4(3H)-one + formate + diphosphate + 2 H+  (system)
   Genes: WP_008807788.1

2. 3,4-dihydroxy-2-butanone-4-phosphate synthase;3,4-dihydroxy-2-butanone 4-phosphate synthase;3,4 dihydroxy-2-butanone-4-phosphate synthase, EC 4.1.99.12
   D-ribulose 5-phosphate → 1-deoxy-L-glycero-tetrulose 4-phosphate + formate + H+  (system)
   Genes: WP_004174356.1

3. 6,7-dimethyl-8-ribityllumazine synthase, EC 2.5.1.78
   5-amino-6-(D-ribitylamino)uracil + 1-deoxy-L-glycero-tetrulose 4-phosphate → 6,7-dimethyl-8-(1-D-ribityl)lumazine + H+ + phosphate + 2 H2O  (system)
   Genes: WP_001021161.1

4. riboflavine synthetase;riboflavin synthase;riboflaving synthase, EC 2.5.1.9
   2 6,7-dimethyl-8-(1-D-ribityl)lumazine + H+ → 5-amino-6-(D-ribitylamino)uracil + riboflavin  (system)
   Genes: WP_012541513.1

5. riboflavin kinase, EC 2.7.1.26
   ATP + riboflavin → ADP + FMN + H+  (system)
   Genes: WP_040972852.1

6. FAD synthetase;FMN adenylyltransferase, EC 2.7.7.2
   ATP + FMN + H+ → FAD + diphosphate  (system)
   Genes: WP_040972852.1

7. 5-amino-6-(5-phospho-D-ribitylamino)uracil phosphatase, EC 3.1.3.104
   5-amino-6-(5-phospho-D-ribitylamino)uracil + H2O → 5-amino-6-(D-ribitylamino)uracil + phosphate  (system)
   Genes: WP_012968637.1 or WP_012969191.1

Genes: WP_008807788.1, WP_040972852.1, WP_004174356.1, WP_012968637.1, WP_012969191.1, WP_012541513.1, WP_001021161.1

Subsystem: flavin biosynthesis III (fungi)